beta-Alanine metabolism in Bacteroides cellulosilyticus (metagenomic species pangenome msp_0003)
Subsystem of Gut microbiome atlas model msp_0003, a genome-scale metabolic model of Bacteroides cellulosilyticus (metagenomic species pangenome msp_0003). It holds 8 reactions.
The model file names no subsystems; reactions are grouped by the subsystem or pathway that their identifiers have in BiGG, VMH, KEGG or MetaCyc, so a group may be only a fragment of its pathway.

- H+ + Malonyl-CoA => CO2 + Acetyl-CoA in the cytosol. Malonyl-CoA carboxy-lyase (EC 4.1.1.9), no gene assigned.
- L-Aspartate + H+ => CO2 + beta-Alanine in the cytosol. L-Aspartate 1-carboxy-lyase (EC 4.1.1.11, 4.1.1.15), no gene assigned.
- ATP + L-Lysine + beta-Alanine => PPi + AMP + beta-Alanyl-L-lysine in the cytosol. L-Lysine:beta-alanine ligase (AMP-forming) (EC 6.3.2.11), no gene assigned.
- ATP + L-Arginine + beta-Alanine => PPi + AMP + beta-Alanyl-L-arginine in the cytosol. L-Arginine:beta-alanine ligase (AMP-forming) (EC 6.3.2.11), no gene assigned.
- ATP + beta-Alanine + Pantoate => PPi + AMP + PAN in the cytosol. (R)-Pantoate:beta-alanine ligase (AMP-forming) (EC 6.3.2.1), no gene assigned.
- H2O + NAD + 3-Aminopropanal => NADH + 2 H+ + beta-Alanine in the cytosol. beta-Aminopropion aldehyde:NAD+ oxidoreductase (EC 1.2.1.3), no gene assigned.
- 3-Hydroxypropanoyl-CoA <=> H2O + Acrylyl-CoA in the cytosol. 3-Hydroxypropionyl-CoA hydro-lyase (EC 4.2.1.17), no gene assigned.
- Acrylyl-CoA + FADH2 => FAD + Propionyl-CoA in the cytosol. Propanoyl-CoA:(acceptor) 2,3-oxidoreductase (EC 1.3.99.3), no gene assigned.